A KEGG organism pathway
Organism: Bifidobacterium animalis subsp. lactis AD011 (Prokaryotes > Bacteria > Actinomycetota > Bifidobacterium)
Projected from a reference pathway through KEGG orthologs, so not all of it need apply to this organism.

Reactions
* L-Methionine => S-Adenosyl-L-methionine. Orthophosphate + Diphosphate + S-Adenosyl-L-methionine <=> ATP + L-Methionine + H2O (R00177, EC 2.5.1.6). Catalysed by S-adenosylmethionine synthetase: metK (BLA_1159).
* cis-beta-D-Glucosyl-2-hydroxycinnamate => cis-2-Hydroxycinnamate. cis-beta-D-Glucosyl-2-hydroxycinnamate + H2O <=> cis-2-Hydroxycinnamate + D-Glucose (R04998, EC 3.2.1.21). Catalysed by beta-glucosidase: BLA_0039, bglX (BLA_0893); beta-glucosidase: BLA_0141.

This pathway is Biosynthesis of various plant secondary metabolites - Bifidobacterium animalis subsp. lactis AD011.
KEGG pathway bla00999
Class: Metabolism > Biosynthesis of other secondary metabolites
